One subsystem of iCre1355_hetero (FarukEfe/McMasterU-iGEM-2025-Modelling), a genome-scale metabolic model of Chlamydomonas reinhardtii: 10 reactions and 7 genes.

1. ornithine carbamoyltransferase, EC 2.1.3.3
   Carbamoyl phosphate + L-Ornithine ⇌ Phosphate + L-Citrulline  (cytosol)
   Genes: Cre12.g489700.t1.2

2. argininosuccinate synthase, EC 6.3.4.5
   ATP + L-Citrulline + L-Aspartate → AMP + Diphosphate + N(omega)-(L-Arginino)succinate + 2 H+  (cytosol)
   Genes: Cre09.g416050.t1.2

3. argininosuccinate lyase, EC 4.3.2.1
   N(omega)-(L-Arginino)succinate ⇌ Fumarate + L-Arginine  (cytosol)
   Genes: Cre01.g021251.t1.1

4. ornithine carbamoyltransferase, chloroplast, EC 2.1.3.3
   Carbamoyl phosphate + L-Ornithine ⇌ Phosphate + L-Citrulline  (chloroplast)
   Genes: Cre12.g489700.t1.2

5. ornithine carbamoyltransferase, mitochondrial, EC 2.1.3.3
   Carbamoyl phosphate + L-Ornithine ⇌ Phosphate + L-Citrulline  (mitochondria)
   Genes: Cre12.g489700.t1.2

6. glutamate 5-kinase, EC 2.7.2.11
   ATP + L-Glutamate → ADP + L-Glutamate 5-phosphate  (cytosol)
   Genes: Cre17.g705850.t1.2

7. S-adenosyl-L-methionine carboxy-lyase
   S-Adenosyl-L-methionine + H+ → S-Adenosylmethioninamine + CO2  (cytosol)
   Genes: Cre03.g205900.t1.2

8. S-adenosylmethioninamine:putrescine 3-aminopropyltransferase
   S-Adenosylmethioninamine + Putrescine → 5-Methylthioadenosine + Spermidine + H+  (cytosol)
   Genes: Cre12.g558450.t1.2

9. methylthioadenosine nucleosidase - adenosylhomocysteine nucleosidase, EC 3.2.2.16, 3.2.2.9
   5-Methylthioadenosine + H2O → Adenine + 5-Methylthio-D-ribose  (cytosol)
   Genes: Cre03.g162550.t1.1

10. S-adenosylmethioninamine:putrescine 3-aminopropyltransferase, mitochondria, EC 2.5.1.16
   S-Adenosylmethioninamine + Putrescine → 5-Methylthioadenosine + Spermidine + H+  (mitochondria)
   Genes: Cre12.g558450.t1.2

Genes: Cre01.g021251.t1.1, Cre12.g489700.t1.2, Cre09.g416050.t1.2, Cre17.g705850.t1.2, Cre03.g205900.t1.2, Cre12.g558450.t1.2, Cre03.g162550.t1.1

Subsystem: Urea cycle and metabolism of amino groups